AGORA 1.03 Streptococcus oralis Uo5: Lipopolysaccharide biosynthesis
Organism: Streptococcus oralis Uo5
3 reactions and 3 genes.

1. Glucosyltransferase IV, reversible (GLCTR4r)
   phosphate + Sucrose <-> D-Fructose + D-Glucose 1-phosphate  (cytosol)
   Genes: g.3717.peg.1224

2. 3-deoxy-manno-octulosonate cytidylyltransferase (KDOCT2), EC 2.7.7.38
   CTP + 3-Deoxy-D-manno-2-octulosonate -> CMP-3-deoxy-D-manno-octulosonate + Diphosphate  (cytosol)
   Genes: g.3717.peg.214

3. dTDP-4-dehydrorhamnose reductase, reversible (TDPDRRr)
   dTDP-4-dehydro-6-deoxy-L-mannose(2-) + H+ + NADPH <-> dTDP-L-rhamnose + NADP+  (cytosol)
   Genes: g.3717.peg.568 or g.3717.peg.568